NAD metabolism in Streptococcus pneumoniae 670 6B
Subsystem of AGORA2 Streptococcus pneumoniae 670 6B, a genome-scale metabolic model of Streptococcus pneumoniae 670 6B, version 2.01. It holds 11 reactions and 9 genes.

1. NAD Kinase (NADK), EC 2.7.1.23
   ATP + Nicotinamide adenine dinucleotide => ADP + proton + Nicotinamide adenine dinucleotide phosphate  (cytosol)
   Genes: SP670_RS06120

2. NAD kinase (dTTP) (NADK2), EC 2.7.1.23
   dTTP + Nicotinamide adenine dinucleotide => dTDP + proton + Nicotinamide adenine dinucleotide phosphate  (cytosol)
   Genes: SP670_RS06120

3. Nicotinate-Nucleotide Diphosphorylase (Carboxylating) (NNDPR), EC 2.4.2.19
   2 proton + 5-Phospho-alpha-D-ribose 1-diphosphate + quinolinate(2-) => Carbon dioxide + Nicotinate D-ribonucleotide + Diphosphate  (cytosol)
   Genes: 189423.5.2222.peg

4. Nicotinate-Nucleotide Adenylyltransferase (NNATr), EC 2.7.7.1, 2.7.7.18
   ATP + proton + Nicotinate D-ribonucleotide => Deamino-NAD+ + Diphosphate  (cytosol)
   Genes: 189423.5.1949_4.peg

5. NAD synthase (nh3) (NADS1), EC 6.3.1.5, 6.3.5.1
   ATP + Deamino-NAD+ + Ammonium => AMP + proton + Nicotinamide adenine dinucleotide + Diphosphate  (cytosol)
   Genes: 189423.5.928.peg

6. Nicotinate-nucleotide dimethylbenzimidazole phosphoribosyltransferase (NNDMBRT), EC 2.4.2.21
   5,6-Dimethylbenzimidazole + Nicotinate D-ribonucleotide => N1-(5-Phospho-alpha-D-ribosyl)-5,6-dimethylbenzimidazole + proton + Nicotinate  (cytosol)

7. NAPRTase (NAPRT), EC 2.4.2.11
   proton + Nicotinate + 5-Phospho-alpha-D-ribose 1-diphosphate => Nicotinate D-ribonucleotide + Diphosphate  (cytosol)
   Genes: SP670_RS04330

8. nucleotide phosphatase (NP1_r), EC 2.4.2.1
   proton + Nicotinate + alpha-D-Ribose 1-phosphate <=> Nicotinate D-ribonucleoside + hydrogenphosphate  (cytosol)
   Genes: SP670_RS07390 or SP670_RS07410

9. NADH peroxidase (NPR)
   Hydrogen peroxide + proton + Nicotinamide adenine dinucleotide - reduced => 2 Water + Nicotinamide adenine dinucleotide  (cytosol)
   Genes: SP670_RS04095

10. Purine-Nucleoside Phosphorylase (PNP), EC 2.4.2.-, 2.4.2.1
   hydrogenphosphate + N-Ribosylnicotinamide <=> proton + Nicotinamide + alpha-D-Ribose 1-phosphate  (cytosol)
   Genes: (SP670_RS07410 or SP670_RS07390) or SP670_RS07410

11. nicotinamidase (NNAM), EC 3.5.1.19
   Water + Nicotinamide => Nicotinate + Ammonium  (cytosol)
   Genes: SP670_RS08260